One subsystem of Model Exported from COBRA Toolbox (emilpaulitz/PCM), a genome-scale metabolic model of an organism or community that the file does not name: 5 reactions and 3 genes.

- Adenosine 5-triphosphate + H+, proton + dTDP <=> Adenosine 5-diphosphate + dTTP in the chloroplast. ATP:dTDP phosphotransferase (EC 2.7.4.6), encoded by At4g11010 or At4g23900 or At5g63310. Rhea 27682, 27683; KEGG R02093; MetaNetX MNXR101937.
- Adenosine 5-triphosphate + H+, proton + dTMP => Adenosine 5-diphosphate + dTDP in the chloroplast. ATP:dTMP phosphotransferase (EC 2.7.4.12, 2.7.4.9), no gene assigned. Rhea 13517, 13518; KEGG R02094; MetaNetX MNXR97804. Imported from aragem model, gpr from Uniprot
- H2O, water + H+, proton + dUTP => Diphosphate, Pyrophosphate + dUMP in the chloroplast. dUTP nucleotidohydrolase (EC 3.6.1.23), no gene assigned. Rhea 10248, 10249; KEGG R02100; MetaNetX MNXR97822. Evidence and GPR from Uniprot or BRENDA
- Formate + Uridine triphosphate + H+, proton => H2O, water + CO2, carbon dioxide + dUTP in the chloroplast. UTP:formate 2'-oxidoreductase (EC 1.1.98.6), no gene assigned. Rhea 51628, 51629; KEGG R11635; MetaNetX MNXR123408. Evidence and GPR from Uniprot or BRENDA
- H2O, water + dCTP => Ammonia + 3 H+, proton + dUTP in the chloroplast. dCTP aminohydrolase (EC 3.5.4.13), no gene assigned. Rhea 22680, 22681; KEGG R02325; MetaNetX MNXR155694. Evidence and GPR from Uniprot or BRENDA

Genes: At4g11010, At4g23900, At5g63310

Subsystem: MetaCyc:pyrimidine deoxyribonucleotides de novo biosynthesis II